One subsystem of AGORA2 Enterococcus faecalis B2670, a genome-scale metabolic model of Enterococcus faecalis B2670, version 2.01: 11 reactions and 1 gene.

reaction | equation | compartment | EC | gene rule | PMID
Cobinamide adenyltransferase | ATP + Cobinamide + H+ <=> Adenosyl cobinamide + triphosphate(5-) | cytosol | 2.5.1.17 | - | -
Adenosyl cobinamide kinase | Adenosyl cobinamide + ATP => Adenosyl cobinamide phosphate + ADP + H+ | cytosol | 2.7.1.156 | - | -
Adenosyl cobinamide phosphate guanyltransferase | Adenosyl cobinamide phosphate + GTP + H+ => Adenosine-GDP-cobinamide + Diphosphate | cytosol | 2.7.1.156 | - | -
Adenosylcobalamin 5-phosphate synthase | Adenosine-GDP-cobinamide + N1-(alpha-D-ribosyl)-5,6-dimethylbenzimidazole => Adenosylcobalamin + GMP + H+ | cytosol | 3.1.3.73 | - | -
Oxygen Independent coproporphyrinogen-III oxidase | 2 S-Adenosyl-L-methionine + Coproporphyrinogen III => 2 CO2 + 2 5-Deoxyadenosine + 2 L-methionine + Protoporphyrinogen IX | cytosol | 1.3.99.22 | - | -
protoporphyrinogen oxidase (anaerobic) | 3 Fumarate + Protoporphyrinogen IX => Protoporphyrin + 3 Succinate | cytosol | 1.3.3.4 | - | -
cob(I)yrinic acid a,c-diamide adenosyltransferase | ATP + Cob(I)yrinate a,c diamide + H+ => Adenosyl cobyrinate diamide + triphosphate(5-) | cytosol | 2.5.1.17 | 1157387.3.1568_31.peg | -
alpha-ribazole 5-phosphate phosphatase | N1-(5-Phospho-alpha-D-ribosyl)-5,6-dimethylbenzimidazole + H2O => phosphate + N1-(alpha-D-ribosyl)-5,6-dimethylbenzimidazole | cytosol | 3.1.3.- | - | -
uroporphyrinogen methyltransferase | 2 S-Adenosyl-L-methionine + Uroporphyrinogen III => 2 S-Adenosyl-L-homocysteine + dihydrosirohydrochlorin + H+ | cytosol | 2.1.1.107 | - | -
sirohydrochlorin dehydrogenase (NAD) | dihydrosirohydrochlorin + NAD+ => H+ + NADH + sirohydrochlorin | cytosol | 1.3.1.76, 2.1.1.107 | - | -
sirohydrochlorin ferrochelatase | Fe2+ + sirohydrochlorin => 3 H+ + Siroheme | cytosol | 2.1.1.107, 1.3.1.76, 4.99.1.4 | - | -

Subsystem: Vitamin B12 metabolism